One subsystem of NT5051 (franciscozorrilla/melanie_screen_GEMs), a genome-scale metabolic model of an organism or community that the file does not name: 17 reactions and 16 genes.
The model file names no subsystems; reactions are grouped by the subsystem or pathway that their identifiers have in BiGG, VMH, KEGG or MetaCyc, so a group may be only a fragment of its pathway.

reaction | equation | compartment | EC | gene rule | PMID
Alkaline phosphatase  Dihydroneopterin | 2-Amino-4-hydroxy-6-(erythro-1,2,3-trihydroxypropyl)dihydropteridine triphosphate + 3 H2O -> Dihydroneopterin + 2 H+ + 3 Phosphate | cytosol | 3.1.3.1 | NZ_JAHOKL010000002_1_175 | -
Formimidoyltransferase cyclodeaminase reversible | 2 H+ + 5forthf c -> 5,10-Methenyltetrahydrofolate + Ammonium | cytosol | 4.3.1.4 | - | -
Methenyltetrahydrofolate cyclohydrolase | H2O + 5,10-Methenyltetrahydrofolate <-> 10-Formyltetrahydrofolate + H+ | cytosol | 3.5.4.9 | NZ_JAHOKL010000001_1_122 or NZ_JAHOKL010000003_1_12 or NZ_JAHOKL010000010_1_16 | -
Formyltetrahydrofolate deformylase | 10-Formyltetrahydrofolate + H2O -> Formate + H+ + 5,6,7,8-Tetrahydrofolate | cytosol | 3.5.1.10 | NZ_JAHOKL010000001_1_82 | -
Formate-tetrahydrofolate ligase | ATP + Formate + 5,6,7,8-Tetrahydrofolate -> 10-Formyltetrahydrofolate + ADP + Phosphate | cytosol | 6.3.4.3 | NZ_JAHOKL010000001_1_122 or NZ_JAHOKL010000010_1_16 | -
Formimidoyltransferase cyclodeaminase | L-Glutamate + 5forthf c <-> H+ + 5,6,7,8-Tetrahydrofolate + N-Formimidoyl-L-glutamate | cytosol | 4.3.1.4 | NZ_JAHOKL010000003_1_14 | -
Glycine Cleavage System | Glycine + Nicotinamide adenine dinucleotide + 5,6,7,8-Tetrahydrofolate -> CO2 + 5,10-Methylenetetrahydrofolate + Nicotinamide adenine dinucleotide - reduced + Ammonium | cytosol | 2.1.2.10 | NZ_JAHOKL010000003_1_118 or (NZ_JAHOKL010000001_1_267 and NZ_JAHOKL010000007_1_48) or (NZ_JAHOKL010000001_1_267 and NZ_JAHOKL010000008_1_70) or (NZ_JAHOKL010000003_1_296 and NZ_JAHOKL010000007_1_48) or (NZ_JAHOKL010000007_1_48 and NZ_JAHOKL010000008_1_70) or (NZ_JAHOKL010000003_1_118 and NZ_JAHOKL010000003_1_296 and NZ_JAHOKL010000007_1_48) or (NZ_JAHOKL010000001_1_267 and NZ_JAHOKL010000003_1_118 and NZ_JAHOKL010000003_1_296 and NZ_JAHOKL010000007_1_48) | -
Methylenetetrahydrofolate dehydrogenase (NADP) | 5,10-Methylenetetrahydrofolate + Nicotinamide adenine dinucleotide phosphate <-> 5,10-Methenyltetrahydrofolate + Nicotinamide adenine dinucleotide phosphate - reduced | cytosol | 1.5.1.5 | NZ_JAHOKL010000001_1_122 | -
Tetrahydrofolate aminomethyltransferase | H2O + 5,10-Methenyltetrahydrofolate -> 5-Formyltetrahydrofolate + H+ | cytosol | 2.1.2.10 | NZ_JAHOKL010000010_1_17 | -
Aminomethyltransferase | 5-Formyltetrahydrofolate + H+ -> H2O + 5,10-Methenyltetrahydrofolate | cytosol | 2.1.2.10 | NZ_JAHOKL010000001_1_267 | -
5 formethyltetrahydrofolate cyclo ligase | 5-Formyltetrahydrofolate + ATP -> ADP + 5,10-Methenyltetrahydrofolate + Phosphate | cytosol | 6.3.3.2 | NZ_JAHOKL010000020_1_8 | -
5-Formyltetrahydrofolate | 5-Formyltetrahydrofolate + L-Glutamate + H+ -> 5,6,7,8-Tetrahydrofolate + N-Formyl-L-glutamate | cytosol | 2.1.2.5 | NZ_JAHOKL010000003_1_14 | -
5,10-methylenetetrahydrofolate reductase (NADH) | 2 H+ + 5,10-Methylenetetrahydrofolate + Nicotinamide adenine dinucleotide - reduced -> 5-Methyltetrahydrofolate + Nicotinamide adenine dinucleotide | cytosol | 1.5.1.20 | NZ_JAHOKL010000008_1_63 | -
5 10 methylenetetrahydrofolatereductase  NADPH | 2 H+ + 5,10-Methylenetetrahydrofolate + Nicotinamide adenine dinucleotide phosphate - reduced -> 5-Methyltetrahydrofolate + Nicotinamide adenine dinucleotide phosphate | cytosol | 1.5.1.20 | NZ_JAHOKL010000008_1_63 | -
Glycolaldehyde dehydrogenase | Glycolaldehyde + H2O + Nicotinamide adenine dinucleotide -> Glycolate + 2 H+ + Nicotinamide adenine dinucleotide - reduced | cytosol | 1.2.1.21 | - | -
2-amino-4-hydroxy-6-hydroxymethyldihydropteridine diphosphokinase | ATP + 2 Amino 4 hydroxy 6 hydroxymethyl 7 8 dihydropteridine -> AMP + H+ + 2 Amino 4 hydroxy 6 hydroxymethyl 7 8 dihydropteridine diphosphate C7H8N5O8P2 | cytosol | - | NZ_JAHOKL010000003_1_284 | -
Dihydropteroate synthase | 4-Aminobenzoate + 2 Amino 4 hydroxy 6 hydroxymethyl 7 8 dihydropteridine diphosphate C7H8N5O8P2 -> Dihydropteroate + Diphosphate | cytosol | 2.5.1.15 | NZ_JAHOKL010000002_1_199 | -

Subsystem: Folate Metabolism